One subsystem of AGORA2 Staphylococcus epidermidis NIHLM001, a genome-scale metabolic model of Staphylococcus epidermidis NIHLM001, version 2.01: 31 reactions and 55 genes.

1. alcohol dehydrogenase (ethanol), EC 1.1.1.1, 1.1.1.71
   Ethanol + NAD+ <-> Acetaldehyde + H+ + NADH  (cytosol)
   Genes: (WP_002503883.1 or HMPREF9975_RS11190 or HMPREF9975_RS04410 or WP_002503206.1 or HMPREF9975_RS00590) or (HMPREF9975_RS00590 or HMPREF9975_RS11190 or WP_002503883.1 or WP_002503206.1 or HMPREF9975_RS04410)
   Rhea 25293; KEGG R00754; MetaNetX MNXR95725

2. Aldehyde Dehydrogenase (Acetaldehyde, NAD), EC 1.2.1.3, 1.2.1.5
   Acetaldehyde + H2O + NAD+ -> Acetate + 2 H+ + NADH  (cytosol)
   Genes: WP_002503570.1 or WP_002503346.1 or HMPREF9975_RS03770 or WP_002503654.1 or HMPREF9975_RS05090 or WP_002503343.1
   Rhea 25297; KEGG R00710; MetaNetX MNXR95749

3. Acetyl Coenzyme A Synthetase, EC 6.2.1.1
   Acetate + ATP + CoA -> Acetyl-CoA + AMP + Diphosphate  (cytosol)
   Rhea 23179; KEGG R00235; MetaNetX MNXR95413

4. pyruvate dehydrogenase (dihydrolipoamide) reversible, EC 2.3.1.12
   S-Acetyldihydrolipoamide + CoA <-> Acetyl-CoA + dihydrolipoamide  (cytosol)
   Genes: HMPREF9975_RS01045 or HMPREF9975_RS06035
   MetaNetX MNXR55828

5. pyruvate dehydrogenase (dihydrolipoamide dehydrogenase), EC 1.8.1.4
   dihydrolipoamide + NAD+ -> H+ + lipoamide + NADH  (cytosol)
   Genes: HMPREF9975_RS10435 or merA or HMPREF9975_RS01040 or HMPREF9975_RS06020 or HMPREF9975_RS11240
   MetaNetX MNXR55548

6. Thiamin diphosphate carboxylase
   Acetaldehyde + Thiamine diphosphate <-> Hydroxy ethyl Thiamin diphosphate  (cytosol)
   Genes: (HMPREF9975_RS09110 or WP_002503245.1) or (HMPREF9975_RS09110 or WP_002503245.1)
   MetaNetX MNXR73687

7. aldehyde dehydrogenase D glyceraldehyde NAD
   D-Glyceraldehyde + H2O + NAD+ -> D-glycerate + 2 H+ + NADH  (cytosol)
   Genes: WP_002503654.1 or WP_002503346.1 or WP_002503570.1 or HMPREF9975_RS03770 or HMPREF9975_RS05090 or WP_002503343.1

8. Enolase, EC 4.2.1.11
   D-Glycerate 2-phosphate <-> H2O + Phosphoenolpyruvate  (cytosol)
   Genes: 979219.3.1576_3.peg or 979219.3.2348_3.peg
   Rhea 10167; KEGG R00658; MetaNetX MNXR97932

9. Pyruvate Kinase, EC 2.7.1.40
   ADP + H+ + Phosphoenolpyruvate -> ATP + Pyruvate  (cytosol)
   Genes: 979219.3.1432_36.peg
   Rhea 18160; KEGG R00200; MetaNetX MNXR103371

10. L-Lactate Dehydrogenase, EC 1.1.1.27
   L-lactate + NAD+ <-> H+ + NADH + Pyruvate  (cytosol)
   Genes: (HMPREF9975_RS09385 or WP_002503222.1) or (HMPREF9975_RS09385 or WP_002503222.1)
   Rhea 23447; KEGG R00703; MetaNetX MNXR101040

11. Pyruvate,phosphate dikinase., EC 2.7.9.1
   ATP + phosphate + Pyruvate -> AMP + H+ + Phosphoenolpyruvate + Diphosphate  (cytosol)
   Genes: WP_002503229.1 or HMPREF9975_RS09320
   MetaNetX MNXR4389

12. fructose-1-phosphate kinase, EC 2.7.1.56
   ATP + D-Fructose 1-phosphate -> ADP + D-Fructose 1,6-bisphosphate + H+  (cytosol)
   Genes: (WP_002467753.1 or HMPREF9975_RS03135) and (HMPREF9975_RS11690 or WP_002489363.1)
   MetaNetX MNXR2301

13. Fructose-Bisphosphate Aldolase, EC 4.1.2.13
   D-Fructose 1,6-bisphosphate <-> Dihydroxyacetone phosphate + Glyceraldehyde 3-phosphate  (cytosol)
   Genes: 979219.3.1766_5.peg or 979219.3.574_4.peg
   Rhea 14732; KEGG R01068; MetaNetX MNXR99459

14. Triose-Phosphate Isomerase, EC 5.3.1.1
   Dihydroxyacetone phosphate <-> Glyceraldehyde 3-phosphate  (cytosol)
   Genes: 979219.3.1578_45.peg
   KEGG R01015; MetaNetX MNXR104918

15. Glyceraldehyde-3-Phosphate Dehydrogenase, EC 1.2.1.12, 1.2.1.59
   Glyceraldehyde 3-phosphate + NAD+ + phosphate <-> 3-Phospho-D-glyceroyl phosphate + H+ + NADH  (cytosol)
   Rhea 10303; KEGG R01061; MetaNetX MNXR100040

16. Acylphosphatase, EC 3.6.1.7
   3-Phospho-D-glyceroyl phosphate + H2O -> 3-Phospho-D-glycerate + H+ + phosphate  (cytosol)
   Genes: HMPREF9975_RS08100
   KEGG R01515; MetaNetX MNXR95410

17. Phosphoglycerate Kinase, EC 2.7.2.3
   3-Phospho-D-glycerate + ATP <-> 3-Phospho-D-glyceroyl phosphate + ADP  (cytosol)
   Genes: 979219.3.1579_30.peg
   Rhea 14804; KEGG R01512; MetaNetX MNXR102538

18. Diphosphoglyceromutase, EC 5.4.2.4
   3-Phospho-D-glyceroyl phosphate <-> 2,3-bisphosphonato-D-glycerate(5-) + H+  (cytosol)
   Genes: HMPREF9975_RS07615
   MetaNetX MNXR97765

19. D-Glyceraldehyde-3-phosphate:NADP+ oxidoreductase(phosphorylating), EC 1.2.1.13, 1.2.1.59
   Glyceraldehyde 3-phosphate + NADP+ + phosphate <-> 3-Phospho-D-glyceroyl phosphate + H+ + NADPH  (cytosol)
   Genes: 979219.3.1484_12.peg
   MetaNetX MNXR50925

20. Phosphoglycerate Mutase, EC 5.4.2.1, 5.4.2.11, 5.4.2.12
   D-Glycerate 2-phosphate <-> 3-Phospho-D-glycerate  (cytosol)
   Genes: 979219.3.1577_34.peg or 979219.3.987_33.peg
   Rhea 15904; KEGG R01518; MetaNetX MNXR102547

21. Fructose-Bisphosphatase, EC 3.1.3.11
   D-Fructose 1,6-bisphosphate + H2O -> D-Fructose 6-phosphate + phosphate  (cytosol)
   Genes: 979219.3.918_9.peg
   MetaNetX MNXR99465

22. beta-D-Glucose 6-phosphate ketol-isomerase, EC 5.3.1.9
   beta-D-glucose 6-phosphate <-> D-Fructose 6-phosphate  (cytosol)
   Genes: HMPREF9975_RS06185 or EQW00_RS09345
   MetaNetX MNXR82946

23. Phosphofructokinase, EC 2.7.1.11
   ATP + D-Fructose 6-phosphate -> ADP + D-Fructose 1,6-bisphosphate + H+  (cytosol)
   Genes: 979219.3.1433_22.peg
   MetaNetX MNXR102507

24. Glucose-6-Phosphate Isomerase, EC 5.3.1.9
   D-Glucose 6-phosphate <-> D-Fructose 6-phosphate  (cytosol)
   Genes: 979219.3.1248_27.peg
   MetaNetX MNXR102535

25. aldose 1-epimerase (glucose), reversible, EC 5.1.3.3
   beta D-glucose <-> D-glucose  (cytosol)
   Genes: HMPREF9975_RS02815
   MetaNetX MNXR93728

26. Hexokinase (D-Glucose:ATP), EC 2.7.1.1, 2.7.1.2
   ATP + D-glucose -> ADP + D-Glucose 6-phosphate + H+  (cytosol)
   Genes: EQW00_RS06515 or HMPREF9975_RS10280
   Rhea 17828; KEGG R00299; MetaNetX MNXR100612

27. alpha-D-Glucose 6-phosphate ketol-isomerase, EC 5.3.1.9
   D-Glucose 6-phosphate <-> beta-D-glucose 6-phosphate  (cytosol)
   Genes: EQW00_RS09345 or HMPREF9975_RS06185
   MetaNetX MNXR69084

28. Phosphoglucomutase, EC 5.4.2.2, 5.4.2.5, 5.4.2.8
   D-Glucose 1-phosphate <-> D-Glucose 6-phosphate  (cytosol)
   Genes: WP_001831416.1
   KEGG R08639; MetaNetX MNXR102548

29. ATPD-glucose 6-phosphotransferase, EC 2.7.1.1
   ATP + beta D-glucose -> ADP + beta-D-glucose 6-phosphate + H+  (cytosol)
   Genes: HMPREF9975_RS10280 or EQW00_RS06515
   MetaNetX MNXR5673

30. 3-Phospho-D-erythronate hydro-lyase
   3-Phospho-D-erythronate <-> H2O + Phosphoenol-4-deoxy-3-tetrulosonate  (cytosol)
   Genes: HMPREF9975_RS02060 or WP_002503764.1

31. Phosphofructokinase, EC 2.7.1.11
   ATP + D-Tagatose 6-phosphate -> ADP + H+ + D-Tagatose 1,6-biphosphate  (cytosol)
   Genes: ((WP_002467753.1 or HMPREF9975_RS03135) and (HMPREF9975_RS11690 or WP_002489363.1)) or HMPREF9975_RS05315 or (HMPREF9975_RS11620 or WP_002469116.1 or HMPREF9975_RS11625)
   MetaNetX MNXR4173

Genes: HMPREF9975_RS08100, WP_002503883.1, HMPREF9975_RS11190, HMPREF9975_RS04410, WP_002503206.1, HMPREF9975_RS00590, WP_002503570.1, WP_002503346.1, HMPREF9975_RS03770, WP_002503654.1, HMPREF9975_RS05090, WP_002503343.1, HMPREF9975_RS07615, 979219.3.1576_3.peg, 979219.3.2348_3.peg, 979219.3.1766_5.peg, 979219.3.574_4.peg, 979219.3.918_9.peg, WP_002467753.1, HMPREF9975_RS03135, HMPREF9975_RS11690, WP_002489363.1, EQW00_RS09345, HMPREF9975_RS06185, HMPREF9975_RS02815, 979219.3.1484_12.peg, EQW00_RS06515, HMPREF9975_RS10280, HMPREF9975_RS09385, WP_002503222.1, HMPREF9975_RS01045, HMPREF9975_RS06035, HMPREF9975_RS10435, merA, HMPREF9975_RS01040, HMPREF9975_RS06020, HMPREF9975_RS11240, HMPREF9975_RS02060, WP_002503764.1, 979219.3.1433_22.peg, HMPREF9975_RS05315, HMPREF9975_RS11620, WP_002469116.1, HMPREF9975_RS11625, 979219.3.1248_27.peg, 979219.3.1579_30.peg, 979219.3.1577_34.peg, 979219.3.987_33.peg, WP_001831416.1, WP_002503229.1, HMPREF9975_RS09320, 979219.3.1432_36.peg, HMPREF9975_RS09110, WP_002503245.1, 979219.3.1578_45.peg

Subsystem: Glycolysis/gluconeogenesis